The Consensus Genome-Scale Metabolic Model of Yeast (hongzhonglu/digital_cell_course): Alanine, aspartate and glutamate metabolism
Organism: Saccharomyces cerevisiae S288C
12 reactions and 14 genes.

1. aspartate transaminase, EC 2.6.1.1
   2-oxoglutarate + L-aspartate <=> L-glutamate + oxaloacetate  (peroxisome)
   Genes: AAT2 [YLR027C]
   Evidence: PMID 9288922

2. glutamate dehydrogenase (NADP), EC 1.4.1.4
   2-oxoglutarate + ammonium + H+ + NADPH => H2O + L-glutamate + NADP(+)  (cytoplasm)
   Genes: GDH3 [YAL062W] or GDH1 [YOR375C]

3. aspartate transaminase, EC 2.6.1.1
   2-oxoglutarate + L-aspartate <=> L-glutamate + oxaloacetate  (cytoplasm)
   Genes: AAT2 [YLR027C]
   Evidence: PMID 1859361

4. glutamate decarboxylase, EC 4.1.1.15
   H+ + L-glutamate => CO2 + gamma-aminobutyrate  (cytoplasm)
   Genes: GAD1 [YMR250W]
   Evidence: PMID 11031268

5. 4-aminobutyrate transaminase, EC 2.6.1.19
   2-oxoglutarate + gamma-aminobutyrate => L-glutamate + succinic semialdehyde  (cytoplasm)
   Genes: UGA1 [YGR019W]
   Evidence: PMID 10590462

6. glutamine synthetase, EC 6.3.1.2
   ammonium + ATP + L-glutamate => ADP + H+ + L-glutamine + phosphate  (cytoplasm)
   Genes: GLN1 [YPR035W]
   Evidence: PMID 9611819

7. asparagine synthase (glutamine-hydrolysing), EC 6.3.5.4
   ATP + H2O + L-aspartate + L-glutamine => AMP + diphosphate + H+ + L-asparagine + L-glutamate  (cytoplasm)
   Genes: ASN2 [YGR124W] or ASN1 [YPR145W]
   Evidence: PMID 9881155

8. L-asparaginase, EC 3.5.1.1
   H2O + L-asparagine => ammonium + L-aspartate  (cytoplasm)
   Genes: ASP1 [YDR321W]
   Evidence: PMID 8026756

9. L-Alanine:2-oxoglutarate aminotransferase, EC 2.6.1.2
   2-oxoglutarate + L-alanine <=> L-glutamate + pyruvate  (cytoplasm)
   Genes: ALT2 [YDR111C]
   Note: added after new annotation (PR #142)

10. glutamine-fructose-6-phosphate transaminase, EC 2.6.1.16
   D-fructose 6-phosphate + L-glutamine => alpha-D-glucosamine 6-phosphate + L-glutamate  (cytoplasm)
   Genes: YMR084W or GFA1 [YKL104C]
   Evidence: PMID 2656689
   Note: alternative MetaNetX ID MNXR124393 (PR #220)

11. succinate-semialdehyde dehydrogenase (NADP), EC 1.2.1.16
   H2O + NADP(+) + succinic semialdehyde => 2 H+ + NADPH + succinate  (cytoplasm)
   Genes: UGA2 [YBR006W]
   Evidence: PMID 11031268

12. L-alanine transaminase, EC 2.6.1.2
   2-oxoglutarate + L-alanine <=> L-glutamate + pyruvate  (mitochondrion)
   Genes: ALT1 [YLR089C]

Genes: UGA1, ASN2, ASN1, AAT2, GAD1, GDH3, GDH1, GLN1, YMR084W, GFA1, ALT1, ASP1, UGA2, ALT2